SRR9275192.asm1 (Gibbons-Lab/2021_microbiome_course_data): Central Metabolism
Organism: an organism or community that the file does not name
3 reactions and 3 genes.
The model file names no subsystems; reactions are grouped by the subsystem or pathway that their identifiers have in BiGG, VMH, KEGG or MetaCyc, so a group may be only a fragment of its pathway.

1. 1,3-propanediol dehydrogenase, EC 1.1.1.202
   3-Hydroxypropanal + H+ + NADH <=> 1,3-Propanediol + NAD+  (cytosol)
   Genes: k141_16_63
   Rhea 23188, 23189; KEGG R03119; MetaNetX MNXR94691

2. Fumarate reductase / succinate dehydrogenase (irreversible) (periplasmic, membrane potential dissipating)
   2 H+ [periplasm] + Menaquinone 8 [cytosol] + Succinate [cytosol] => Fumarate [cytosol] + 2 H+ [cytosol] + Menaquinol 8 [cytosol]
   Genes: k141_32_15
   MetaNetX MNXR99638

3. Pyruvate,phosphate dikinase., EC 2.7.9.1
   ATP + Phosphate + Pyruvate => AMP + H+ + Phosphoenolpyruvate + Diphosphate  (cytosol)
   Genes: k141_27_70
   Rhea 10756, 10757; KEGG R00206; MetaNetX MNXR103107